propanoyl-CoA degradation II in an organism or community that the file does not name
Subsystem of MGYG000311145.gff (ParkinsonLab/ChickenGIT_modeling), a genome-scale metabolic model of an organism or community that the file does not name. It holds 3 reactions and 1 gene.

- NAD + CoA + 3-Oxopropanoate => NADH + Acetyl-CoA + CO2 in the cytosol. 3-Oxopropanoate:NAD+ oxidoreductase (decarboxylating, CoA-acetylating) (EC 1.2.1.18), encoded by MGYG000311145_19_13905_15338. KEGG R00705; MetaNetX MNXR101665.
- CoA + NADP + 3-Oxopropanoate => Acetyl-CoA + NADPH + CO2 in the cytosol. 3-Oxopropanoate:NADP+ oxidoreductase (decarboxylating, CoA-acetylating) (EC 1.2.1.18), encoded by MGYG000311145_19_13905_15338. KEGG R00706; MetaNetX MNXR106650.
- CoA + NADP + 3-Oxopropanoate <=> H+ + NADPH + Malonyl-CoA in the cytosol. 3-oxopropanoate:NADP+ oxidoreductase (CoA-malonylating) (EC 1.2.1.18), encoded by MGYG000311145_19_13905_15338. KEGG R00740; MetaNetX MNXR106663.